A KEGG organism pathway
Organism: Blattabacterium sp. (Blatta orientalis) (Prokaryotes > Bacteria > Bacteroidota > Blattabacterium)
Projected from a reference pathway through KEGG orthologs, so not all of it need apply to this organism.

## Genes
  BLBBOR_260: preprotein translocase subunit SecY [K03076]
  BLBBOR_207: Preprotein translocase SecG subunit [K03075]
  BLBBOR_097: SecD/SecF fusion protein [K12257]
  BLBBOR_200: preprotein translocase subunit YajC [K03210]
  BLBBOR_224: preprotein translocase subunit YidC [K03217]
  BLBBOR_056: preprotein translocase subunit SecA [K03070; EC 7.4.2.8]
  BLBBOR_453: signal recognition particle subunit SRP54 [K03106; EC 3.6.5.4]
  BLBBOR_222: SRP_bact [K01983]
  BLBBOR_526: fused signal recognition particle receptor [K03110]
  BLBBOR_599: putative Sec-independent protein translocase [K03116]
  BLBBOR_096: sec-independent protein translocase protein TatA [K03116]
  BLBBOR_397: sec-independent protein translocase protein TatC [K03118]
  BLBBOR_546: signal peptidase I [K03100; EC 3.4.21.89]
  BLBBOR_170: signal peptidase II [K03101; EC 3.4.23.36]

This pathway is Protein export - Blattabacterium sp. (Blatta orientalis).
KEGG pathway bbq03060
Class: Genetic Information Processing > Folding, sorting and degradation

The protein export is the active transport of proteins from the cytoplasm to the exterior of the cell, or to the periplasmic compartment in Gram-negative bacteria. The sec dependent pathway is the general protein export system that transports newly synthesized proteins into or across the cell membrane. The translocation channel is formed from a conserved trimeric membrane protein complex, called the Sec61/SecY complex. The twin-arginine translocation (Tat) pathway is another protein transport system that transports folded proteins in bacteria, archaea, and chloroplasts. Many Tat systems comprise three functionally different membrane proteins, TatA, TatB, and TatC, but TatA and TatE seem to have overlapping functions, with TatA having by far the more important role.
